Amino sugar and nucleotide sugar metabolism in Roseomonas gilardii
Subsystem of KBase model GCF_001941945.1, a genome-scale metabolic model of Roseomonas gilardii. It holds 9 reactions and 13 genes.
The model file names no subsystems; reactions are grouped by the subsystem or pathway that their identifiers have in BiGG, VMH, KEGG or MetaCyc, so a group may be only a fragment of its pathway.

1. CTP:N-acetylneuraminate cytidylyltransferase (rxn00827_c0), EC 2.7.7.43
   CTP + Neu5Ac => PPi + H+ + CMP-N-acetylneuraminate  (cytosol)
   Genes: RGI145_RS10320

2. UDP-N-acetylmuramate:NADP+ oxidoreductase (rxn02285_c0), EC 1.1.1.158, 1.3.1.98
   NADP + UDP-MurNAc <=> NADPH + H+ + UDP-N-acetylglucosamine enolpyruvate  (cytosol)
   Genes: RGI145_RS13470

3. Phosphoenolpyruvate:UDP-N-acetyl-D-glucosamine 1-carboxyvinyl-transferase (rxn00461_c0), EC 2.5.1.7
   UDP-N-acetylglucosamine + Phosphoenolpyruvate <=> Phosphate + UDP-N-acetylglucosamine enolpyruvate  (cytosol)
   Genes: RGI145_RS12345

4. Acetyl-CoA:D-glucosamine-1-phosphate N-acetyltransferase (rxn03638_c0), EC 2.3.1.157
   Acetyl-CoA + D-Glucosamine1-phosphate => CoA + H+ + N-Acetyl-D-glucosamine1-phosphate  (cytosol)
   Genes: RGI145_RS12850

5. UTP:N-acetyl-alpha-D-glucosamine-1-phosphate uridylyltransferase (rxn00293_c0), EC 2.7.7.23
   UTP + N-Acetyl-D-glucosamine1-phosphate <=> PPi + UDP-N-acetylglucosamine  (cytosol)
   Genes: RGI145_RS12850

6. UDP-N-acetyl-D-glucosamine 2-epimerase (rxn00292_c0), EC 3.2.1.183, 5.1.3.14
   H2O + UDP-N-acetylglucosamine => UDP + N-Acetyl-D-mannosamine  (cytosol)
   Genes: RGI145_RS02850

7. UDP-N-acetyl-D-glucosamine 4-epimerase (rxn00295_c0), EC 5.1.3.2, 5.1.3.7
   UDP-N-acetylglucosamine <=> UDP-N-acetyl-D-galactosamine  (cytosol)
   Genes: RGI145_RS01430 and RGI145_RS05435 and RGI145_RS01140 and RGI145_RS00160 and RGI145_RS20230 and RGI145_RS19520 and RGI145_RS23020

8. UDP-N-acetyl-D-glucosamine 2-epimerase (rxn00297_c0), EC 5.1.3.14
   UDP-N-acetylglucosamine <=> UDP-N-acetyl-D-mannosamine  (cytosol)
   Genes: RGI145_RS02850

9. D-Glucosamine 1-phosphate 1,6-phosphomutase (rxn01485_c0), EC 5.4.2.10
   D-Glucosamine1-phosphate <=> D-Glucosamine phosphate  (cytosol)
   Genes: RGI145_RS10790